Nitrogen cycle - Candidatus Thiothrix singaporensis
KEGG pathway this01310
Organism: Candidatus Thiothrix singaporensis (Prokaryotes > Bacteria > other Gammaproteobacteria > Thiothrix)
Genes are placed on KEGG's reference pathway by orthology. The organism may not use every step.
Class: Pathway map

This map is essentially the same as map00910 Nitrogen metabolism, but an emphasis here is how chemical compounds are transformed as a biogeochemical cycle and how different microorganisms are involved in specific transformation processes represented by KEGG module M numbers. They include: nitrogen fixation of converting atmospheric nitrogen to ammonia by diazotrophs, such as Rhizobium and Klebsiella, nitrification or oxidation of ammonia to nitrite and nitrate by denitrifying bacteria, such as Nitrosospira, denitrification or reduction of nitrate ultimately to molecular nitrogen by denitrifying bacteria, such as Pseudomonas, dissimilatory nitrate reduction from nitrate to ammonia by many bacteria including Enterobacteria, and annamox or anaerobic ammonium oxidation for conversion of nitrite and ammonium ion directly to molecular nitrogen by certain Planctomycetota. In the nitrogen cycle, eukaryotes are involved only in the energy-consuming assimilatory nitrate reduction. More details of organism groups responsible for each transformation step can be viewed from Taxonomy mapping.

## Denitrification, nitrate => nitrogen (module M00529, partly present)
(1) Nitrate => Nitrite. Nitrite + Acceptor + H2O <=> Nitrate + Reduced acceptor (R00798, EC 1.7.99.-). Catalysed by nitrate reductase / nitrite oxidoreductase, alpha subunit: HZT40_10960; assimilatory nitrate reductase catalytic subunit: HZT40_21305; nitrate reductase gamma subunit: narI (HZT40_10970).
(2) Nitrite => Nitric oxide. Nitric oxide + H2O + Ferricytochrome c <=> Nitrite + Ferrocytochrome c + H+ (R00783, EC 1.7.2.1). Catalysed by nitrite reductase (NO-forming) / hydroxylamine reductase: HZT40_11115. Alternatively: Nitric oxide + H2O + Oxidized azurin <=> Nitrite + Reduced azurin + H+ (R00785, EC 1.7.2.1). Catalysed by nitrite reductase (NO-forming) / hydroxylamine reductase: HZT40_11115.
(3) Nitric oxide => Nitrous oxide. 2 Nitric oxide + 2 Ferrocytochrome c + 2 H+ <=> Nitrous oxide + 2 Ferricytochrome c + H2O (R00294, EC 1.7.2.5). Catalysed by nitric oxide reductase subunit C: HZT40_11130; nitric oxide reductase subunit B: HZT40_11125.
(4) Nitrous oxide => Nitrogen. Reaction R02804. No gene is listed for this step.

## Further reactions
- Nitrogen => Ammonia. 16 ATP + Nitrogen + 8 Reduced ferredoxin + 8 H+ + 16 H2O <=> 16 Orthophosphate + 16 ADP + 8 Oxidized ferredoxin + 2 Ammonia + Hydrogen (R05185, EC 1.18.6.1). Catalysed by nitrogenase molybdenum-iron protein alpha chain: nifD (HZT40_12970); nitrogenase iron protein NifH: nifH (HZT40_12975); nitrogenase molybdenum-iron protein beta chain: nifK (HZT40_12965).
- Nitrite => Ammonia. Ammonia + 3 NAD+ + 2 H2O <=> Nitrite + 3 NADH + 3 H+ (R00787, EC 1.7.1.4). Catalysed by nitrite reductase [NAD(P)H] large subunit: HZT40_21295.
- Nitrate => Nitrite. Nitrate + Hydroquinone <=> Nitrite + Quinone + H2O (R09497, EC 1.7.5.1). Catalysed by nitrate reductase / nitrite oxidoreductase, alpha subunit: HZT40_10960; nitrate reductase gamma subunit: narI.

## Modules complete in this genome
- Nitrogen fixation, nitrogen => ammonia (M00175)
